AGORA2 Salmonella enterica subsp enterica serovar Newport str CVM 37978: Methane metabolism
Organism: Salmonella enterica subsp enterica serovar Newport str CVM 37978
5 reactions and 5 genes.

- D-arabino-6-Phospho-hex-3-ulose ⇌ D-Fructose 6-phosphate in the cytosol. 6-phospho-3-hexuloisomerase (EC 5.3.1.27), encoded by WP_001149561.1 or SEEN978_RS44990.
- alpha,beta-Dihydroxyethyl-ThDP + formaldehyde ⇌ glycerone + proton + Thiamine diphosphate in the cytosol. alpha,beta-Dihydroxyethyl-TPP:formaldehyde glycolaldehydetransferase, encoded by WP_000006777.1.
- formaldehyde + D-xylulose 5-phosphate(2-) ⇌ glycerone + Glyceraldehyde 3-phosphate in the cytosol. D-Xylulose-5-phosphate:formaldehyde glycolaldehydetransferase, encoded by WP_000006777.1.
- hydroxymethylglutathione + Nicotinamide adenine dinucleotide ⇌ S-formylglutathionate(1-) + proton + Nicotinamide adenine dinucleotide - reduced in the cytosol. formaldehyde dehydrogenase (EC 1.1.1, 1.1.1.284), encoded by SEEN978_RS41160.
- S-(hydroxymethyl)glutathione(1-) + Nicotinamide adenine dinucleotide phosphate ⇌ S-formylglutathionate(1-) + proton + Nicotinamide adenine dinucleotide phosphate - reduced in the cytosol. S-(hydroxymethyl)glutathione:NADP+ oxidoreductase (EC 1.1.1.284), encoded by WP_000646110.1 or SEEN978_RS41160.

Genes: WP_001149561.1, SEEN978_RS44990, WP_000006777.1, SEEN978_RS41160, WP_000646110.1